One subsystem of SalbSEED (Salb-GEM), a genome-scale metabolic model of Streptomyces albus J1074: 10 reactions and 13 genes.
The model file names no subsystems; reactions are grouped by the subsystem or pathway that their identifiers have in BiGG, VMH, KEGG or MetaCyc, so a group may be only a fragment of its pathway.

1. rxn04723, EC 1.2.1.-
   H2O + NAD + 3-Methylsalicylaldehyde <-> NADH + 2 H+ + 3-Methylsalicylate  (cytosol_0)
   Genes: XNR_4304 or XNR_2758

2. salicylate NADH oxygen oxidoreductase 1 hydroxylating decarboxylating c, EC 1.14.13.1
   NADH + O2 + 2 H+ + 3-Methylsalicylate -> H2O + NAD + CO2 + 3-Methylcatechol  (cytosol_0)
   Genes: XNR_4437 or XNR_5873

3. 2 naphthylmethanol NAD plus oxidoreductase c, EC 1.1.1.1
   NAD + (2-Naphthyl)methanol <-> NADH + H+ + 2-Naphthaldehyde  (cytosol_0)
   Genes: XNR_4234 or XNR_3458 or XNR_0705 or XNR_5598 or XNR_1537 or XNR_5704 or XNR_5829 or XNR_4034 or XNR_3104

4. rxn04737, EC 1.2.1.-
   H2O + NAD + 2-Naphthaldehyde <-> NADH + 2 H+ + 2-Naphthoic acid  (cytosol_0)
   Genes: XNR_2758 or XNR_4304

5. salicylaldehyde:NAD+ oxidoreductase, EC 1.2.1.-, 1.2.1.65
   H2O + NAD + Salicylaldehyde <-> NADH + 2 H+ + SALC  (cytosol_0)
   Genes: XNR_4304 or XNR_2758

6. salicylate NADH oxygen oxidoreductase 1 hydroxylating decarboxylating c, EC 1.14.13.1
   NADH + O2 + 2 H+ + m-Cresotic acid -> H2O + NAD + CO2 + 4-Methylcatechol  (cytosol_0)
   Genes: XNR_4437 or XNR_5873

7. 1 hydroxymethylnaphthalene NAD plus oxidoreductase c, EC 1.1.1.1
   NAD + 1-Naphthalenemethanol <-> NADH + H+ + 1-Naphthaldehyde  (cytosol_0)
   Genes: XNR_5598 or XNR_4234 or XNR_0705 or XNR_3458 or XNR_4034 or XNR_5829 or XNR_3104 or XNR_1537 or XNR_5704

8. rxn04727, EC 1.2.1.-
   H2O + NAD + 1-Naphthaldehyde <-> NADH + 2 H+ + 1-Naphthoic acid  (cytosol_0)
   Genes: XNR_2758 or XNR_4304

9. rxn04744, EC 1.2.1.-
   H2O + NAD + 4-Hydroxymethylsalicylaldehyde <-> NADH + 2 H+ + 4-Hydroxymethylsalicylate  (cytosol_0)
   Genes: XNR_4304 or XNR_2758

10. salicylate NADH oxygen oxidoreductase 1 hydroxylating decarboxylating c, EC 1.14.13.1
   NADH + O2 + 2 H+ + 4-Hydroxymethylsalicylate -> H2O + NAD + CO2 + 4-Hydroxymethylcatechol  (cytosol_0)
   Genes: XNR_5873 or XNR_4437

Genes: XNR_4304, XNR_2758, XNR_4234, XNR_3458, XNR_0705, XNR_5598, XNR_1537, XNR_5704, XNR_5829, XNR_4034, XNR_3104, XNR_4437, XNR_5873

Subsystem: Naphthalene degradation